One subsystem of TRUNC_070 (petemeng/metagenomics-best-practices), a genome-scale metabolic model of an organism or community that the file does not name: 3 reactions and 1 gene.

- H+ + NADH + Maleylacetate → NAD + 3-Oxoadipate in the cytosol. 3-oxoadipate:NAD+ oxidoreductase (EC 1.3.1.32), encoded by TRUNC_070__k141_48685_4.
- H+ + NADPH + Maleylacetate → NADP + 3-Oxoadipate in the cytosol. 3-oxoadipate:NADP+ oxidoreductase (EC 1.3.1.32), encoded by TRUNC_070__k141_48685_4.
- H+ + NADH + 5-Methylmaleylacetate → NAD + 2-Methyl-3-oxoadipate in the cytosol. maleylacetate reductase (EC 1.3.1.32), encoded by TRUNC_070__k141_48685_4.

Subsystem: gamma-resorcylate degradation I